One subsystem of AGORA2 Staphylococcus aureus LVP5, a genome-scale metabolic model of Staphylococcus aureus LVP5, version 2.01: 5 reactions and 5 genes.

- CoA + H+ + Hydroxymethylglutaryl-CoA <-> Acetoacetyl-CoA + Acetyl-CoA + H2O in the cytosol. Hydroxymethylglutaryl CoA synthase (EC 2.3.3.10), encoded by G350_RS0103755. MetaNetX MNXR100660.
- ATP + (R)-mevalonate -> (R)-5-phosphonatomevalonate(3-) + ADP + H+ in the cytosol. Mevalonate Kinase (ATP) Cytosol, encoded by G350_RS0106120. MetaNetX MNXR3507.
- (R)-5-phosphonatomevalonate(3-) + ATP -> (R)-5-Diphosphomevalonate + ADP in the cytosol. Phosphomevalonate Kinase, Cytosol, encoded by G350_RS0106110. MetaNetX MNXR69766.
- (R)-5-Diphosphomevalonate + ATP -> ADP + CO2 + Isopentenyl diphosphate + phosphate in the cytosol. Diphosphomevalonate Decarboxylase, Cytosol, encoded by G350_RS0106115. MetaNetX MNXR68753.
- Isopentenyl diphosphate <-> Dimethylallyl diphosphate in the cytosol. Isopentenyl-Diphosphate D-Isomerase (EC 5.3.3.2), encoded by G350_RS0100790. Rhea 23287; KEGG R01123; MetaNetX MNXR100796.

Genes: G350_RS0106115, G350_RS0103755, G350_RS0100790, G350_RS0106120, G350_RS0106110

Subsystem: Squalene and cholesterol synthesis